AGORA2 Porphyromonadaceae nov ERR2221365: Citric acid cycle
Organism: Porphyromonadaceae nov ERR2221365
10 reactions and 13 genes.
Reactions are grouped by the subsystem they have in other AGORA2 strains.

1. 2-oxoglutarate synthase (rev), EC 1.2.7.3
   Carbon dioxide + Reduced ferredoxin + Succinyl-CoA ⇌ 2-Oxoglutarate + Coenzyme A + Oxidized ferredoxin + proton  (cytoplasm)
   Genes: ERR2221365.contigs.RAST.CDS.1568 or ERR2221365.contigs.RAST.CDS.1797 or ERR2221365.contigs.RAST.CDS.1570 or ERR2221365.contigs.RAST.CDS.1569 or ERR2221365.contigs.RAST.CDS.1796 or ERR2221365.contigs.RAST.CDS.1567

2. succinate dehyrdogenase, EC 1.3.99.1
   Flavin adenine dinucleotide reduced + Ubiquinone-8 ⇌ Flavin adenine dinucleotide oxidized + Ubiquinol-8  (cytoplasm)
   Genes: ERR2221365.contigs.RAST.CDS.1248 and ERR2221365.contigs.RAST.CDS.1247

3. fumarate reductase, EC 1.3.99.1
   Fumarate + Menaquinol 8 → Menaquinone 8 + Succinate  (cytoplasm)
   Genes: ERR2221365.contigs.RAST.CDS.1247 or (ERR2221365.contigs.RAST.CDS.1247 and ERR2221365.contigs.RAST.CDS.1248)

4. succinate dehydrogenase, EC 1.3.5.2
   Flavin adenine dinucleotide oxidized + Succinate ⇌ Flavin adenine dinucleotide reduced + Fumarate  (cytoplasm)
   Genes: ERR2221365.contigs.RAST.CDS.1248 and unknown gene and ERR2221365.contigs.RAST.CDS.1247

5. fumarate reductase, EC 1.3.99.1
   2-Demethylmenaquinol 8 + Fumarate → 2-Demethylmenaquinone 8 + Succinate  (cytoplasm)
   Genes: ERR2221365.contigs.RAST.CDS.1247 or (ERR2221365.contigs.RAST.CDS.1248 and ERR2221365.contigs.RAST.CDS.1247)

6. succinate dehydrogenase (irreversible), EC 1.3.5.2
   Ubiquinone-8 + Succinate → Fumarate + Ubiquinol-8  (cytoplasm)
   Genes: ERR2221365.contigs.RAST.CDS.1247 or (ERR2221365.contigs.RAST.CDS.1247 and ERR2221365.contigs.RAST.CDS.1248)

7. fumarate reductase, EC 1.3.99.1
   Fumarate + Ubiquinol-8 → Ubiquinone-8 + Succinate  (cytoplasm)

8. Fumarase, EC 4.2.1.2
   Fumarate + Water ⇌ L-malate  (cytoplasm)
   Genes: ERR2221365.contigs.RAST.CDS.2948

9. Malate Dehydrogenase, EC 1.1.1.299, 1.1.1.37
   L-malate + Nicotinamide adenine dinucleotide ⇌ proton + Nicotinamide adenine dinucleotide - reduced + Oxaloacetate  (cytoplasm)
   Genes: ERR2221365.contigs.RAST.CDS.981 or ERR2221365.contigs.RAST.CDS.693

10. phosphoenolpyruvate carboxykinase, EC 4.1.1.49
   ATP + Oxaloacetate → ADP + Carbon dioxide + Phosphoenolpyruvate  (cytoplasm)
   Genes: ERR2221365.contigs.RAST.CDS.1195 or ERR2221365.contigs.RAST.CDS.1501